Metabolic pathways - Bradyrhizobium sp. ORS 285 (part 1 of 10)
KEGG pathway bro01100
Organism: Bradyrhizobium sp. ORS 285 (Prokaryotes > Bacteria > Alphaproteobacteria > Bradyrhizobium)
The steps and any description are KEGG's general ones. This genome's genes are matched to them by orthology.
Class: Pathway map

## Fatty acid biosynthesis, elongation (module M00083, complete in this genome)
1. Acetyl-[acyl-carrier protein] + Malonyl-[acyl-carrier protein] <=> Acetoacetyl-[acp]. Acetyl-[acyl-carrier protein] + Malonyl-[acyl-carrier protein] <=> Acetoacetyl-[acp] + CO2 + Acyl-carrier protein (R04355, EC 2.3.1.179, 2.3.1.41). Catalysed by 3-oxoacyl-[acyl-carrier-protein] synthase I: fabB (BRAD285_7608); 3-oxoacyl-[acyl-carrier-protein] synthase II: fabF (BRAD285_4031), BRAD285_4473, fabF (BRAD285_4474).
2. Acetoacetyl-[acp] <=> (3R)-3-Hydroxybutanoyl-[acyl-carrier protein]. (3R)-3-Hydroxybutanoyl-[acyl-carrier protein] + NADP+ <=> Acetoacetyl-[acp] + NADPH + H+ (R04533, EC 1.1.1.100). Catalysed by 3-oxoacyl-[acyl-carrier protein] reductase: BRAD285_0121, BRAD285_0598, BRAD285_0600, BRAD285_2924, fabG (BRAD285_4034), BRAD285_6227, BRAD285_6332, BRAD285_6564.
3. (3R)-3-Hydroxybutanoyl-[acyl-carrier protein] <=> But-2-enoyl-[acyl-carrier protein]. (3R)-3-Hydroxybutanoyl-[acyl-carrier protein] <=> But-2-enoyl-[acyl-carrier protein] + H2O (R04428, EC 4.2.1.59). Catalysed by 3-hydroxyacyl-[acyl-carrier protein] dehydratase / trans-2-decenoyl-[acyl-carrier protein] isomerase: fabA (BRAD285_4975), BRAD285_7607; 3-hydroxyacyl-[acyl-carrier-protein] dehydratase: fabZ (BRAD285_3244), BRAD285_4472.
4. But-2-enoyl-[acyl-carrier protein] <=> Butyryl-[acp]. Butyryl-[acp] + NAD+ <=> But-2-enoyl-[acyl-carrier protein] + NADH + H+ (R04429, EC 1.3.1.9). Catalysed by enoyl-[acyl-carrier protein] reductase I: fabI (BRAD285_5104), fabI (BRAD285_7609). Alternatively: Butyryl-[acp] + NADP+ <=> But-2-enoyl-[acyl-carrier protein] + NADPH + H+ (R04430, EC 1.3.1.10). Catalysed by enoyl-[acyl-carrier protein] reductase I: fabI.
5. Butyryl-[acp] + Malonyl-[acyl-carrier protein] <=> 3-Oxohexanoyl-[acp]. Butyryl-[acp] + Malonyl-[acyl-carrier protein] <=> 3-Oxohexanoyl-[acp] + CO2 + Acyl-carrier protein (R04952, EC 2.3.1.179, 2.3.1.41). Catalysed by 3-oxoacyl-[acyl-carrier-protein] synthase I: fabB; 3-oxoacyl-[acyl-carrier-protein] synthase II: fabF, BRAD285_4473.
6. 3-Oxohexanoyl-[acp] <=> (3R)-3-Hydroxyhexanoyl-[acyl-carrier protein]. (3R)-3-Hydroxyhexanoyl-[acyl-carrier protein] + NADP+ <=> 3-Oxohexanoyl-[acp] + NADPH + H+ (R04953, EC 1.1.1.100). Catalysed by 3-oxoacyl-[acyl-carrier protein] reductase: BRAD285_0121, BRAD285_0598, BRAD285_0600, BRAD285_2924, fabG, BRAD285_6227, BRAD285_6332, BRAD285_6564.
7. (3R)-3-Hydroxyhexanoyl-[acyl-carrier protein] <=> trans-Hex-2-enoyl-[acp]. (3R)-3-Hydroxyhexanoyl-[acyl-carrier protein] <=> trans-Hex-2-enoyl-[acp] + H2O (R04954, EC 4.2.1.59). Catalysed by 3-hydroxyacyl-[acyl-carrier protein] dehydratase / trans-2-decenoyl-[acyl-carrier protein] isomerase: fabA, BRAD285_7607; 3-hydroxyacyl-[acyl-carrier-protein] dehydratase: fabZ, BRAD285_4472.
8. trans-Hex-2-enoyl-[acp] <=> Hexanoyl-[acp]. Hexanoyl-[acp] + NAD+ <=> trans-Hex-2-enoyl-[acp] + NADH + H+ (R04955, EC 1.3.1.9). Catalysed by enoyl-[acyl-carrier protein] reductase I: fabI. Alternatively: Hexanoyl-[acp] + NADP+ <=> trans-Hex-2-enoyl-[acp] + NADPH + H+ (R04956, EC 1.3.1.10). Catalysed by enoyl-[acyl-carrier protein] reductase I: fabI.
9. Hexanoyl-[acp] + Malonyl-[acyl-carrier protein] <=> 3-Oxooctanoyl-[acp]. Hexanoyl-[acp] + Malonyl-[acyl-carrier protein] <=> 3-Oxooctanoyl-[acp] + CO2 + Acyl-carrier protein (R04957, EC 2.3.1.179, 2.3.1.41). Catalysed by 3-oxoacyl-[acyl-carrier-protein] synthase I: fabB; 3-oxoacyl-[acyl-carrier-protein] synthase II: fabF, BRAD285_4473.
10. 3-Oxooctanoyl-[acp] <=> (3R)-3-Hydroxyoctanoyl-[acyl-carrier protein]. (3R)-3-Hydroxyoctanoyl-[acyl-carrier protein] + NADP+ <=> 3-Oxooctanoyl-[acp] + NADPH + H+ (R04536, EC 1.1.1.100). Catalysed by 3-oxoacyl-[acyl-carrier protein] reductase: BRAD285_0121, BRAD285_0598, BRAD285_0600, BRAD285_2924, fabG, BRAD285_6227, BRAD285_6332, BRAD285_6564.
11. (3R)-3-Hydroxyoctanoyl-[acyl-carrier protein] <=> trans-Oct-2-enoyl-[acp]. (3R)-3-Hydroxyoctanoyl-[acyl-carrier protein] <=> trans-Oct-2-enoyl-[acp] + H2O (R04537, EC 4.2.1.59). Catalysed by 3-hydroxyacyl-[acyl-carrier protein] dehydratase / trans-2-decenoyl-[acyl-carrier protein] isomerase: fabA, BRAD285_7607; 3-hydroxyacyl-[acyl-carrier-protein] dehydratase: fabZ, BRAD285_4472.
12. trans-Oct-2-enoyl-[acp] <=> Octanoyl-[acp]. Octanoyl-[acp] + NAD+ <=> trans-Oct-2-enoyl-[acp] + NADH + H+ (R04958, EC 1.3.1.9). Catalysed by enoyl-[acyl-carrier protein] reductase I: fabI. Alternatively: Octanoyl-[acp] + NADP+ <=> trans-Oct-2-enoyl-[acp] + NADPH + H+ (R04959, EC 1.3.1.10). Catalysed by enoyl-[acyl-carrier protein] reductase I: fabI.
13. Octanoyl-[acp] + Malonyl-[acyl-carrier protein] <=> 3-Oxodecanoyl-[acp]. Octanoyl-[acp] + Malonyl-[acyl-carrier protein] <=> 3-Oxodecanoyl-[acp] + CO2 + Acyl-carrier protein (R04960, EC 2.3.1.179, 2.3.1.41). Catalysed by 3-oxoacyl-[acyl-carrier-protein] synthase I: fabB; 3-oxoacyl-[acyl-carrier-protein] synthase II: fabF, BRAD285_4473.
14. 3-Oxodecanoyl-[acp] <=> (3R)-3-Hydroxydecanoyl-[acyl-carrier protein]. (3R)-3-Hydroxydecanoyl-[acyl-carrier protein] + NADP+ <=> 3-Oxodecanoyl-[acp] + NADPH (R04534, EC 1.1.1.100). Catalysed by 3-oxoacyl-[acyl-carrier protein] reductase: BRAD285_0121, BRAD285_0598, BRAD285_0600, BRAD285_2924, fabG, BRAD285_6227, BRAD285_6332, BRAD285_6564.
15. (3R)-3-Hydroxydecanoyl-[acyl-carrier protein] <=> trans-Dec-2-enoyl-[acp]. (3R)-3-Hydroxydecanoyl-[acyl-carrier protein] <=> trans-Dec-2-enoyl-[acp] + H2O (R04535, EC 4.2.1.59). Catalysed by 3-hydroxyacyl-[acyl-carrier protein] dehydratase / trans-2-decenoyl-[acyl-carrier protein] isomerase: fabA, BRAD285_7607; 3-hydroxyacyl-[acyl-carrier-protein] dehydratase: fabZ, BRAD285_4472.
16. trans-Dec-2-enoyl-[acp] <=> Decanoyl-[acp]. Decanoyl-[acp] + NAD+ <=> trans-Dec-2-enoyl-[acp] + NADH + H+ (R04961, EC 1.3.1.9). Catalysed by enoyl-[acyl-carrier protein] reductase I: fabI. Alternatively: Decanoyl-[acp] + NADP+ <=> trans-Dec-2-enoyl-[acp] + NADPH + H+ (R04962, EC 1.3.1.10). Catalysed by enoyl-[acyl-carrier protein] reductase I: fabI.
17. Decanoyl-[acp] + Malonyl-[acyl-carrier protein] <=> 3-Oxododecanoyl-[acp]. Decanoyl-[acp] + Malonyl-[acyl-carrier protein] <=> 3-Oxododecanoyl-[acp] + CO2 + Acyl-carrier protein (R04963, EC 2.3.1.179, 2.3.1.41). Catalysed by 3-oxoacyl-[acyl-carrier-protein] synthase I: fabB; 3-oxoacyl-[acyl-carrier-protein] synthase II: fabF, BRAD285_4473.
18. 3-Oxododecanoyl-[acp] <=> (3R)-3-Hydroxydodecanoyl-[acyl-carrier protein]. (3R)-3-Hydroxydodecanoyl-[acyl-carrier protein] + NADP+ <=> 3-Oxododecanoyl-[acp] + NADPH + H+ (R04964, EC 1.1.1.100). Catalysed by 3-oxoacyl-[acyl-carrier protein] reductase: BRAD285_0121, BRAD285_0598, BRAD285_0600, BRAD285_2924, fabG, BRAD285_6227, BRAD285_6332, BRAD285_6564.
19. (3R)-3-Hydroxydodecanoyl-[acyl-carrier protein] <=> trans-Dodec-2-enoyl-[acp]. (3R)-3-Hydroxydodecanoyl-[acyl-carrier protein] <=> trans-Dodec-2-enoyl-[acp] + H2O (R04965, EC 4.2.1.59). Catalysed by 3-hydroxyacyl-[acyl-carrier protein] dehydratase / trans-2-decenoyl-[acyl-carrier protein] isomerase: fabA, BRAD285_7607; 3-hydroxyacyl-[acyl-carrier-protein] dehydratase: fabZ, BRAD285_4472.
20. trans-Dodec-2-enoyl-[acp] <=> Dodecanoyl-[acyl-carrier protein]. Dodecanoyl-[acyl-carrier protein] + NAD+ <=> trans-Dodec-2-enoyl-[acp] + NADH + H+ (R04724, EC 1.3.1.9). Catalysed by enoyl-[acyl-carrier protein] reductase I: fabI. Alternatively: Dodecanoyl-[acyl-carrier protein] + NADP+ <=> trans-Dodec-2-enoyl-[acp] + NADPH + H+ (R04725, EC 1.3.1.10). Catalysed by enoyl-[acyl-carrier protein] reductase I: fabI.
21. Dodecanoyl-[acyl-carrier protein] + Malonyl-[acyl-carrier protein] <=> 3-Oxotetradecanoyl-[acp]. Dodecanoyl-[acyl-carrier protein] + Malonyl-[acyl-carrier protein] <=> 3-Oxotetradecanoyl-[acp] + CO2 + Acyl-carrier protein (R04726, EC 2.3.1.179, 2.3.1.41). Catalysed by 3-oxoacyl-[acyl-carrier-protein] synthase I: fabB; 3-oxoacyl-[acyl-carrier-protein] synthase II: fabF, BRAD285_4473.
22. 3-Oxotetradecanoyl-[acp] <=> (3R)-3-Hydroxytetradecanoyl-[acyl-carrier protein]. (3R)-3-Hydroxytetradecanoyl-[acyl-carrier protein] + NADP+ <=> 3-Oxotetradecanoyl-[acp] + NADPH + H+ (R04566, EC 1.1.1.100). Catalysed by 3-oxoacyl-[acyl-carrier protein] reductase: BRAD285_0121, BRAD285_0598, BRAD285_0600, BRAD285_2924, fabG, BRAD285_6227, BRAD285_6332, BRAD285_6564.
23. (3R)-3-Hydroxytetradecanoyl-[acyl-carrier protein] <=> trans-Tetradec-2-enoyl-[acp]. (3R)-3-Hydroxytetradecanoyl-[acyl-carrier protein] <=> trans-Tetradec-2-enoyl-[acp] + H2O (R04568, EC 4.2.1.59). Catalysed by 3-hydroxyacyl-[acyl-carrier protein] dehydratase / trans-2-decenoyl-[acyl-carrier protein] isomerase: fabA, BRAD285_7607; 3-hydroxyacyl-[acyl-carrier-protein] dehydratase: fabZ, BRAD285_4472.
24. trans-Tetradec-2-enoyl-[acp] <=> Tetradecanoyl-[acp]. Tetradecanoyl-[acp] + NAD+ <=> trans-Tetradec-2-enoyl-[acp] + NADH + H+ (R04966, EC 1.3.1.9). Catalysed by enoyl-[acyl-carrier protein] reductase I: fabI. Alternatively: Tetradecanoyl-[acp] + NADP+ <=> trans-Tetradec-2-enoyl-[acp] + NADPH + H+ (R04967, EC 1.3.1.10). Catalysed by enoyl-[acyl-carrier protein] reductase I: fabI.
25. Tetradecanoyl-[acp] + Malonyl-[acyl-carrier protein] <=> 3-Oxohexadecanoyl-[acp]. Tetradecanoyl-[acp] + Malonyl-[acyl-carrier protein] <=> 3-Oxohexadecanoyl-[acp] + CO2 + Acyl-carrier protein (R04968, EC 2.3.1.179, 2.3.1.41). Catalysed by 3-oxoacyl-[acyl-carrier-protein] synthase I: fabB; 3-oxoacyl-[acyl-carrier-protein] synthase II: fabF, BRAD285_4473.
26. 3-Oxohexadecanoyl-[acp] <=> (3R)-3-Hydroxypalmitoyl-[acyl-carrier protein]. (3R)-3-Hydroxypalmitoyl-[acyl-carrier protein] + NADP+ <=> 3-Oxohexadecanoyl-[acp] + NADPH + H+ (R04543, EC 1.1.1.100). Catalysed by 3-oxoacyl-[acyl-carrier protein] reductase: BRAD285_0121, BRAD285_0598, BRAD285_0600, BRAD285_2924, fabG, BRAD285_6227, BRAD285_6332, BRAD285_6564.
27. (3R)-3-Hydroxypalmitoyl-[acyl-carrier protein] <=> trans-Hexadec-2-enoyl-[acp]. (3R)-3-Hydroxypalmitoyl-[acyl-carrier protein] <=> trans-Hexadec-2-enoyl-[acp] + H2O (R04544, EC 4.2.1.59). Catalysed by 3-hydroxyacyl-[acyl-carrier protein] dehydratase / trans-2-decenoyl-[acyl-carrier protein] isomerase: fabA, BRAD285_7607; 3-hydroxyacyl-[acyl-carrier-protein] dehydratase: fabZ, BRAD285_4472.
28. trans-Hexadec-2-enoyl-[acp] <=> Hexadecanoyl-[acp]. Hexadecanoyl-[acp] + NAD+ <=> trans-Hexadec-2-enoyl-[acp] + NADH + H+ (R04969, EC 1.3.1.9). Catalysed by enoyl-[acyl-carrier protein] reductase I: fabI. Alternatively: Hexadecanoyl-[acp] + NADP+ <=> trans-Hexadec-2-enoyl-[acp] + NADPH + H+ (R04970, EC 1.3.1.10). Catalysed by enoyl-[acyl-carrier protein] reductase I: fabI.

## beta-Oxidation (module M00087, complete in this genome)
1. Palmitoyl-CoA <=> trans-Hexadec-2-enoyl-CoA. Palmitoyl-CoA + FAD <=> trans-Hexadec-2-enoyl-CoA + FADH2 (R01279, EC 1.3.8.7). Catalysed by acyl-CoA dehydrogenase: BRAD285_0120, BRAD285_0944, BRAD285_2789, BRAD285_2861, BRAD285_4762, BRAD285_7016, BRAD285_7043, BRAD285_7718.
2. trans-Hexadec-2-enoyl-CoA <=> (S)-3-Hydroxyhexadecanoyl-CoA. (S)-3-Hydroxyhexadecanoyl-CoA <=> trans-Hexadec-2-enoyl-CoA + H2O (R04738, EC 4.2.1.17). Catalysed by enoyl-CoA hydratase: BRAD285_4668; 3-hydroxyacyl-CoA dehydrogenase / enoyl-CoA hydratase / 3-hydroxybutyryl-CoA epimerase: BRAD285_6793.
3. (S)-3-Hydroxyhexadecanoyl-CoA <=> 3-Oxopalmitoyl-CoA. (S)-3-Hydroxyhexadecanoyl-CoA + NAD+ <=> 3-Oxopalmitoyl-CoA + NADH + H+ (R04737, EC 1.1.1.35). Catalysed by 3-hydroxyacyl-CoA dehydrogenase / enoyl-CoA hydratase / 3-hydroxybutyryl-CoA epimerase: BRAD285_6793; 3-hydroxyacyl-CoA dehydrogenase: pimF (BRAD285_0481).
4. 3-Oxopalmitoyl-CoA <=> Tetradecanoyl-CoA + Acetyl-CoA. Reaction R03991. No gene is listed for this step.
5. Tetradecanoyl-CoA <=> trans-Tetradec-2-enoyl-CoA. Tetradecanoyl-CoA + FAD <=> trans-Tetradec-2-enoyl-CoA + FADH2 (R03990, EC 1.3.8.7). Catalysed by acyl-CoA dehydrogenase: BRAD285_0120, BRAD285_0944, BRAD285_2789, BRAD285_2861, BRAD285_4762, BRAD285_7016, BRAD285_7043, BRAD285_7718.
6. trans-Tetradec-2-enoyl-CoA <=> (S)-3-Hydroxytetradecanoyl-CoA. (S)-3-Hydroxytetradecanoyl-CoA <=> trans-Tetradec-2-enoyl-CoA + H2O (R04740, EC 4.2.1.17). Catalysed by enoyl-CoA hydratase: BRAD285_4668; 3-hydroxyacyl-CoA dehydrogenase / enoyl-CoA hydratase / 3-hydroxybutyryl-CoA epimerase: BRAD285_6793.
7. (S)-3-Hydroxytetradecanoyl-CoA <=> 3-Oxotetradecanoyl-CoA. (S)-3-Hydroxytetradecanoyl-CoA + NAD+ <=> 3-Oxotetradecanoyl-CoA + NADH (R04739, EC 1.1.1.35). Catalysed by 3-hydroxyacyl-CoA dehydrogenase / enoyl-CoA hydratase / 3-hydroxybutyryl-CoA epimerase: BRAD285_6793; 3-hydroxyacyl-CoA dehydrogenase: pimF.
8. 3-Oxotetradecanoyl-CoA <=> Lauroyl-CoA + Acetyl-CoA. Reaction R03858. No gene is listed for this step.
9. Lauroyl-CoA <=> 2-trans-Dodecenoyl-CoA. Lauroyl-CoA + FAD <=> 2-trans-Dodecenoyl-CoA + FADH2 (R03857, EC 1.3.8.7). Catalysed by acyl-CoA dehydrogenase: BRAD285_0120, BRAD285_0944, BRAD285_2789, BRAD285_2861, BRAD285_4762, BRAD285_7016, BRAD285_7043, BRAD285_7718.
10. 2-trans-Dodecenoyl-CoA <=> (S)-3-Hydroxydodecanoyl-CoA. (S)-3-Hydroxydodecanoyl-CoA <=> 2-trans-Dodecenoyl-CoA + H2O (R04170, EC 4.2.1.17). Catalysed by enoyl-CoA hydratase: BRAD285_4668; 3-hydroxyacyl-CoA dehydrogenase / enoyl-CoA hydratase / 3-hydroxybutyryl-CoA epimerase: BRAD285_6793.
11. (S)-3-Hydroxydodecanoyl-CoA <=> 3-Oxododecanoyl-CoA. (S)-3-Hydroxydodecanoyl-CoA + NAD+ <=> 3-Oxododecanoyl-CoA + NADH + H+ (R04741, EC 1.1.1.35). Catalysed by 3-hydroxyacyl-CoA dehydrogenase / enoyl-CoA hydratase / 3-hydroxybutyryl-CoA epimerase: BRAD285_6793; 3-hydroxyacyl-CoA dehydrogenase: pimF.
12. 3-Oxododecanoyl-CoA <=> Decanoyl-CoA + Acetyl-CoA. Reaction R04742. No gene is listed for this step.
13. Decanoyl-CoA <=> trans-Dec-2-enoyl-CoA. Decanoyl-CoA + FAD <=> trans-Dec-2-enoyl-CoA + FADH2 (R04754, EC 1.3.8.7). Catalysed by acyl-CoA dehydrogenase: BRAD285_0120, BRAD285_0944, BRAD285_2789, BRAD285_2861, BRAD285_4762, BRAD285_7016, BRAD285_7043, BRAD285_7718.
14. trans-Dec-2-enoyl-CoA <=> (S)-Hydroxydecanoyl-CoA. (S)-Hydroxydecanoyl-CoA <=> trans-Dec-2-enoyl-CoA + H2O (R04744, EC 4.2.1.17). Catalysed by enoyl-CoA hydratase: BRAD285_4668; 3-hydroxyacyl-CoA dehydrogenase / enoyl-CoA hydratase / 3-hydroxybutyryl-CoA epimerase: BRAD285_6793.
15. (S)-Hydroxydecanoyl-CoA <=> 3-Oxodecanoyl-CoA. (S)-Hydroxydecanoyl-CoA + NAD+ <=> 3-Oxodecanoyl-CoA + NADH + H+ (R04743, EC 1.1.1.35). Catalysed by 3-hydroxyacyl-CoA dehydrogenase: pimF.
16. 3-Oxodecanoyl-CoA <=> Octanoyl-CoA + Acetyl-CoA. Reaction R03778. No gene is listed for this step.
17. Octanoyl-CoA <=> trans-Oct-2-enoyl-CoA. Octanoyl-CoA + FAD <=> trans-Oct-2-enoyl-CoA + FADH2 (R03777, EC 1.3.8.7). Catalysed by acyl-CoA dehydrogenase: BRAD285_0120, BRAD285_0944, BRAD285_2789, BRAD285_2861, BRAD285_4762, BRAD285_7016, BRAD285_7043, BRAD285_7718.
18. trans-Oct-2-enoyl-CoA <=> (S)-3-Hydroxyoctanoyl-CoA. (S)-3-Hydroxyoctanoyl-CoA <=> trans-Oct-2-enoyl-CoA + H2O (R04746, EC 4.2.1.17). Catalysed by enoyl-CoA hydratase: BRAD285_4668; 3-hydroxyacyl-CoA dehydrogenase / enoyl-CoA hydratase / 3-hydroxybutyryl-CoA epimerase: BRAD285_6793.
19. (S)-3-Hydroxyoctanoyl-CoA <=> 3-Oxooctanoyl-CoA. (S)-3-Hydroxyoctanoyl-CoA + NAD+ <=> 3-Oxooctanoyl-CoA + NADH + H+ (R04745, EC 1.1.1.35). Catalysed by 3-hydroxyacyl-CoA dehydrogenase / enoyl-CoA hydratase / 3-hydroxybutyryl-CoA epimerase: BRAD285_6793; 3-hydroxyacyl-CoA dehydrogenase: pimF.
20. 3-Oxooctanoyl-CoA <=> Hexanoyl-CoA + Acetyl-CoA. Reaction R04747. No gene is listed for this step.
21. Hexanoyl-CoA <=> trans-Hex-2-enoyl-CoA. Hexanoyl-CoA + FAD <=> trans-Hex-2-enoyl-CoA + FADH2 (R04751, EC 1.3.8.7). Catalysed by acyl-CoA dehydrogenase: BRAD285_0120, BRAD285_0944, BRAD285_2789, BRAD285_2861, BRAD285_4762, BRAD285_7016, BRAD285_7043, BRAD285_7718.
22. trans-Hex-2-enoyl-CoA <=> (S)-Hydroxyhexanoyl-CoA. (S)-Hydroxyhexanoyl-CoA <=> trans-Hex-2-enoyl-CoA + H2O (R04749, EC 4.2.1.17). Catalysed by enoyl-CoA hydratase: BRAD285_4668; 3-hydroxyacyl-CoA dehydrogenase / enoyl-CoA hydratase / 3-hydroxybutyryl-CoA epimerase: BRAD285_6793.
23. (S)-Hydroxyhexanoyl-CoA <=> 3-Oxohexanoyl-CoA. (S)-Hydroxyhexanoyl-CoA + NAD+ <=> 3-Oxohexanoyl-CoA + NADH + H+ (R04748, EC 1.1.1.35). Catalysed by 3-hydroxyacyl-CoA dehydrogenase / enoyl-CoA hydratase / 3-hydroxybutyryl-CoA epimerase: BRAD285_6793; 3-hydroxyacyl-CoA dehydrogenase: pimF.
24. 3-Oxohexanoyl-CoA <=> Butanoyl-CoA + Acetyl-CoA. Acetyl-CoA + Butanoyl-CoA <=> CoA + 3-Oxohexanoyl-CoA (R01177, EC 2.3.1.9). Catalysed by acetyl-CoA C-acetyltransferase: phbA (BRAD285_0028), BRAD285_0425, pimB (BRAD285_0484), BRAD285_2854, atoB (BRAD285_2869), BRAD285_3090, BRAD285_4775, BRAD285_4950, BRAD285_6794.
25. Butanoyl-CoA <=> Crotonoyl-CoA. Butanoyl-CoA + FAD <=> FADH2 + Crotonoyl-CoA (R01175, EC 1.3.8.7). Catalysed by acyl-CoA dehydrogenase: BRAD285_0120, BRAD285_0944, BRAD285_2789, BRAD285_2861, BRAD285_4762, BRAD285_7016, BRAD285_7043, BRAD285_7718.
26. Crotonoyl-CoA <=> (S)-3-Hydroxybutanoyl-CoA. (S)-3-Hydroxybutanoyl-CoA <=> Crotonoyl-CoA + H2O (R03026, EC 4.2.1.150, 4.2.1.17). Catalysed by enoyl-CoA hydratase: BRAD285_4668; short-chain-enoyl-CoA hydratase: BRAD285_5952; 3-hydroxyacyl-CoA dehydrogenase / enoyl-CoA hydratase / 3-hydroxybutyryl-CoA epimerase: BRAD285_6793.
27. (S)-3-Hydroxybutanoyl-CoA <=> Acetoacetyl-CoA. (S)-3-Hydroxybutanoyl-CoA + NAD+ <=> Acetoacetyl-CoA + NADH + H+ (R01975, EC 1.1.1.35). Catalysed by 3-hydroxyacyl-CoA dehydrogenase / enoyl-CoA hydratase / 3-hydroxybutyryl-CoA epimerase: BRAD285_6793; 3-hydroxyacyl-CoA dehydrogenase: pimF.
28. Acetoacetyl-CoA <=> Acetyl-CoA. 2 Acetyl-CoA <=> CoA + Acetoacetyl-CoA (R00238, EC 2.3.1.9). Catalysed by acetyl-CoA C-acetyltransferase: phbA, BRAD285_0425, pimB, BRAD285_2854, atoB, BRAD285_3090, BRAD285_4775, BRAD285_4950, BRAD285_6794.

## Citrate cycle (TCA cycle, Krebs cycle) (module M00009, complete in this genome)
1. Acetyl-CoA + Oxaloacetate <=> Citrate. Citrate + CoA <=> Acetyl-CoA + H2O + Oxaloacetate (R00351, EC 2.3.3.1). Catalysed by citrate synthase: BRAD285_0083, BRAD285_0084, gltA (BRAD285_3249).
2. Citrate <=> Isocitrate. Citrate <=> cis-Aconitate + H2O (R01325, EC 4.2.1.3). Catalysed by aconitate hydratase: acnA (BRAD285_7251). Then: Isocitrate <=> cis-Aconitate + H2O (R01900, EC 4.2.1.3). Catalysed by aconitate hydratase: acnA. Alternatively: Citrate <=> Isocitrate (R01324, EC 4.2.1.3). Catalysed by aconitate hydratase: acnA.
3. Isocitrate <=> 2-Oxoglutarate. Isocitrate + NADP+ <=> Oxalosuccinate + NADPH + H+ (R01899, EC 1.1.1.42). Catalysed by isocitrate dehydrogenase: icd (BRAD285_4572). Then: Oxalosuccinate <=> 2-Oxoglutarate + CO2 (R00268, EC 1.1.1.42). Catalysed by isocitrate dehydrogenase: icd. Alternatively: Isocitrate + NADP+ <=> 2-Oxoglutarate + CO2 + NADPH + H+ (R00267, EC 1.1.1.42). Catalysed by isocitrate dehydrogenase: icd.
4. 2-Oxoglutarate + Enzyme N6-(lipoyl)lysine => [Dihydrolipoyllysine-residue succinyltransferase] S-succinyldihydrolipoyllysine. 2-Oxoglutarate + Thiamin diphosphate <=> 3-Carboxy-1-hydroxypropyl-ThPP + CO2 (R00621, EC 1.2.4.2). Catalysed by 2-oxoglutarate dehydrogenase E1 component: sucA (BRAD285_7237). Then: 3-Carboxy-1-hydroxypropyl-ThPP + Enzyme N6-(lipoyl)lysine <=> [Dihydrolipoyllysine-residue succinyltransferase] S-succinyldihydrolipoyllysine + Thiamin diphosphate (R03316, EC 1.2.4.2). Catalysed by 2-oxoglutarate dehydrogenase E1 component: sucA. Alternatively: 2-Oxoglutarate + Enzyme N6-(lipoyl)lysine <=> [Dihydrolipoyllysine-residue succinyltransferase] S-succinyldihydrolipoyllysine + CO2 (R01700, EC 1.2.4.2). Catalysed by 2-oxoglutarate dehydrogenase E1 component: sucA.
5. [Dihydrolipoyllysine-residue succinyltransferase] S-succinyldihydrolipoyllysine => Succinyl-CoA + Enzyme N6-(dihydrolipoyl)lysine. Succinyl-CoA + Enzyme N6-(dihydrolipoyl)lysine <=> CoA + [Dihydrolipoyllysine-residue succinyltransferase] S-succinyldihydrolipoyllysine (R02570, EC 2.3.1.61). Catalysed by 2-oxoglutarate dehydrogenase E2 component (dihydrolipoamide succinyltransferase): sucB (BRAD285_7236).
6. Enzyme N6-(dihydrolipoyl)lysine <=> Enzyme N6-(lipoyl)lysine. Enzyme N6-(dihydrolipoyl)lysine + NAD+ <=> Enzyme N6-(lipoyl)lysine + NADH + H+ (R07618, EC 1.8.1.4). Catalysed by dihydrolipoyl dehydrogenase: lpD (BRAD285_3295), lpd (BRAD285_7233).
- Alternative to steps 4-5: 2-Oxoglutarate <=> Succinyl-CoA. 2 Reduced ferredoxin + Succinyl-CoA + CO2 + 2 H+ <=> 2 Oxidized ferredoxin + 2-Oxoglutarate + CoA (R01197, EC 1.2.7.11, 1.2.7.3). Catalysed by 2-oxoglutarate/2-oxoacid ferredoxin oxidoreductase subunit alpha: BRAD285_1507; 2-oxoglutarate/2-oxoacid ferredoxin oxidoreductase subunit beta: BRAD285_1506.
7. Succinyl-CoA <=> Succinate. ATP + Succinate + CoA <=> ADP + Orthophosphate + Succinyl-CoA (R00405, EC 6.2.1.5). Catalysed by succinyl-CoA synthetase alpha subunit: sucD (BRAD285_7238); succinyl-CoA synthetase beta subunit: sucC (BRAD285_7239). Alternatively: Succinyl-CoA + Acetate <=> Acetyl-CoA + Succinate (R10343, EC 2.8.3.18). Catalysed by succinyl-CoA:acetate CoA-transferase: BRAD285_4622.
8. Succinate <=> Fumarate. Quinone + Succinate <=> Hydroquinone + Fumarate (R02164, EC 1.3.5.1). Catalysed by succinate dehydrogenase flavoprotein subunit: sdhA (BRAD285_7521); succinate dehydrogenase iron-sulfur subunit: sdhB (BRAD285_0353), sdhB (BRAD285_7522); succinate dehydrogenase cytochrome b subunit: sdhC (BRAD285_7519); succinate dehydrogenase membrane anchor subunit: sdhD (BRAD285_7520).
9. Fumarate <=> (S)-Malate. (S)-Malate <=> Fumarate + H2O (R01082, EC 4.2.1.2). Catalysed by fumarate hydratase, class I: fumA (BRAD285_2229); fumarate hydratase, class II: fumC (BRAD285_1621).
10. (S)-Malate <=> Oxaloacetate. (S)-Malate + NAD+ <=> Oxaloacetate + NADH + H+ (R00342, EC 1.1.1.37). Catalysed by malate dehydrogenase: mdh (BRAD285_7240).

## Reductive pentose phosphate cycle (Calvin cycle) (module M00165, complete in this genome)
1. CO2 + D-Ribulose 1,5-bisphosphate <=> 3-Phospho-D-glycerate. D-Ribulose 1,5-bisphosphate + CO2 + H2O <=> 2 3-Phospho-D-glycerate (R00024, EC 4.1.1.39). Catalysed by ribulose-bisphosphate carboxylase large chain: cbbL (BRAD285_5742); ribulose-bisphosphate carboxylase small chain: cbbS (BRAD285_5741).
2. 3-Phospho-D-glycerate <=> 3-Phospho-D-glyceroyl phosphate. ATP + 3-Phospho-D-glycerate <=> ADP + 3-Phospho-D-glyceroyl phosphate (R01512, EC 2.7.2.3). Catalysed by phosphoglycerate kinase: cbbK (BRAD285_0645).
3. 3-Phospho-D-glyceroyl phosphate <=> D-Glyceraldehyde 3-phosphate. D-Glyceraldehyde 3-phosphate + Orthophosphate + NAD+ <=> 3-Phospho-D-glyceroyl phosphate + NADH + H+ (R01061, EC 1.2.1.12). Catalysed by glyceraldehyde 3-phosphate dehydrogenase (phosphorylating): cbbG (BRAD285_0646).
4. D-Glyceraldehyde 3-phosphate <=> Glycerone phosphate (R01015, EC 5.3.1.1). Catalysed by triosephosphate isomerase (TIM): tpiA (BRAD285_3268).
5. D-Glyceraldehyde 3-phosphate + Glycerone phosphate <=> D-Fructose 1,6-bisphosphate. D-Fructose 1,6-bisphosphate <=> Glycerone phosphate + D-Glyceraldehyde 3-phosphate (R01068, EC 4.1.2.13). Catalysed by fructose-bisphosphate aldolase, class II: cbbA (BRAD285_0643), cbbA (BRAD285_5743).
6. D-Fructose 1,6-bisphosphate <=> D-Fructose 6-phosphate. D-Fructose 1,6-bisphosphate + H2O <=> D-Fructose 6-phosphate + Orthophosphate (R00762, EC 3.1.3.11). Catalysed by fructose-1,6-bisphosphatase I: cbbF (BRAD285_5746); fructose-1,6-bisphosphatase II / sedoheptulose-1,7-bisphosphatase: glpX (BRAD285_3752).
7. D-Fructose 6-phosphate + D-Glyceraldehyde 3-phosphate <=> D-Erythrose 4-phosphate + D-Xylulose 5-phosphate (R01067, EC 2.2.1.1). Catalysed by transketolase: cbbT (BRAD285_0648), BRAD285_2061, BRAD285_2062, cbbT (BRAD285_5744).
8. D-Erythrose 4-phosphate + Glycerone phosphate <=> Sedoheptulose 1,7-bisphosphate. Sedoheptulose 1,7-bisphosphate <=> Glycerone phosphate + D-Erythrose 4-phosphate (R01829, EC 4.1.2.13). Catalysed by fructose-bisphosphate aldolase, class II: cbbA.
9. From the product of step 7: D-Erythrose 4-phosphate + D-Fructose 6-phosphate <=> Sedoheptulose 7-phosphate + D-Glyceraldehyde 3-phosphate. Sedoheptulose 7-phosphate + D-Glyceraldehyde 3-phosphate <=> D-Erythrose 4-phosphate + D-Fructose 6-phosphate (R08575, EC 2.2.1.2). Catalysed by transaldolase / glucose-6-phosphate isomerase: BRAD285_1497.
10. From the product of step 8: Sedoheptulose 1,7-bisphosphate <=> Sedoheptulose 7-phosphate. Sedoheptulose 1,7-bisphosphate + H2O <=> Sedoheptulose 7-phosphate + Orthophosphate (R01845, EC 3.1.3.11, 3.1.3.37). Catalysed by fructose-1,6-bisphosphatase II / sedoheptulose-1,7-bisphosphatase: glpX.
11. Sedoheptulose 7-phosphate + D-Glyceraldehyde 3-phosphate <=> D-Ribose 5-phosphate + D-Xylulose 5-phosphate (R01641, EC 2.2.1.1). Catalysed by transketolase: cbbT, BRAD285_2061, BRAD285_2062.
12. D-Ribose 5-phosphate <=> D-Ribulose 5-phosphate (R01056, EC 5.3.1.6). Catalysed by ribose 5-phosphate isomerase A: rpiA (BRAD285_2540).
13. From the product of step 11: D-Xylulose 5-phosphate <=> D-Ribulose 5-phosphate. D-Ribulose 5-phosphate <=> D-Xylulose 5-phosphate (R01529, EC 5.1.3.1). Catalysed by ribulose-phosphate 3-epimerase: rpe (BRAD285_2578).
14. D-Ribulose 5-phosphate <=> D-Ribulose 1,5-bisphosphate. ATP + D-Ribulose 5-phosphate <=> ADP + D-Ribulose 1,5-bisphosphate (R01523, EC 2.7.1.19). Catalysed by phosphoribulokinase: cbbP (BRAD285_5745).

## Tetrahydrofolate biosynthesis, GTP => THF (module M00126, complete in this genome)
1. GTP <=> Formamidopyrimidine nucleoside triphosphate. GTP + H2O <=> Formamidopyrimidine nucleoside triphosphate (R00428, EC 3.5.4.16). Catalysed by GTP cyclohydrolase IA: folE (BRAD285_2727), BRAD285_4723.
2. Formamidopyrimidine nucleoside triphosphate <=> 2,5-Diaminopyrimidine nucleoside triphosphate. Formamidopyrimidine nucleoside triphosphate + H2O <=> 2,5-Diaminopyrimidine nucleoside triphosphate + Formate (R05046, EC 3.5.4.16). Catalysed by GTP cyclohydrolase IA: folE, BRAD285_4723.
3. 2,5-Diaminopyrimidine nucleoside triphosphate <=> 2,5-Diamino-6-(5'-triphosphoryl-3',4'-trihydroxy-2'-oxopentyl)-amino-4-oxopyrimidine (R05048, EC 3.5.4.16). Catalysed by GTP cyclohydrolase IA: folE, BRAD285_4723.
4. 2,5-Diamino-6-(5'-triphosphoryl-3',4'-trihydroxy-2'-oxopentyl)-amino-4-oxopyrimidine <=> 7,8-Dihydroneopterin 3'-triphosphate. 7,8-Dihydroneopterin 3'-triphosphate + H2O <=> 2,5-Diamino-6-(5'-triphosphoryl-3',4'-trihydroxy-2'-oxopentyl)-amino-4-oxopyrimidine (R04639, EC 3.5.4.16). Catalysed by GTP cyclohydrolase IA: folE, BRAD285_4723.
5. 7,8-Dihydroneopterin 3'-triphosphate <=> Dihydroneopterin phosphate. Reaction R04638. No gene is listed for this step.
6. Dihydroneopterin phosphate <=> 7,8-Dihydroneopterin. Reaction R04621. No gene is listed for this step.
- Alternative to steps 5-6: 7,8-Dihydroneopterin 3'-triphosphate <=> 7,8-Dihydroneopterin. 7,8-Dihydroneopterin 3'-triphosphate + 3 H2O <=> 7,8-Dihydroneopterin + 3 Orthophosphate (R04620, EC 3.1.3.1). Catalysed by alkaline phosphatase D: putative alkaline phosphatase (phoD) (BRAD285_7541).
7. 7,8-Dihydroneopterin <=> 6-(Hydroxymethyl)-7,8-dihydropterin. 7,8-Dihydroneopterin <=> Glycolaldehyde + 6-(Hydroxymethyl)-7,8-dihydropterin (R03504, EC 4.1.2.25). Catalysed by 7,8-dihydroneopterin aldolase/epimerase/oxygenase: folB (BRAD285_4649).
8. 6-(Hydroxymethyl)-7,8-dihydropterin <=> 6-Hydroxymethyl-7,8-dihydropterin diphosphate. ATP + 6-(Hydroxymethyl)-7,8-dihydropterin <=> AMP + 6-Hydroxymethyl-7,8-dihydropterin diphosphate (R03503, EC 2.7.6.3). Catalysed by 2-amino-4-hydroxy-6-hydroxymethyldihydropteridine diphosphokinase: folK (BRAD285_4650).
9. From the product of step 7: 6-(Hydroxymethyl)-7,8-dihydropterin <=> Dihydropteroate. 6-(Hydroxymethyl)-7,8-dihydropterin + 4-Aminobenzoate <=> Dihydropteroate + H2O (R03066, EC 2.5.1.15). Catalysed by dihydropteroate synthase: folP (BRAD285_4648).
10. From the product of step 8: 6-Hydroxymethyl-7,8-dihydropterin diphosphate <=> Dihydropteroate. 6-Hydroxymethyl-7,8-dihydropterin diphosphate + 4-Aminobenzoate <=> Diphosphate + Dihydropteroate (R03067, EC 2.5.1.15). Catalysed by dihydropteroate synthase: folP.
11. Dihydropteroate <=> Dihydrofolate. ATP + Dihydropteroate + L-Glutamate <=> ADP + Orthophosphate + Dihydrofolate (R02237, EC 6.3.2.12, 6.3.2.17). Catalysed by dihydrofolate synthase / folylpolyglutamate synthase: BRAD285_7351.
12. Dihydrofolate <=> Tetrahydrofolate. Tetrahydrofolate + NAD+ <=> Dihydrofolate + NADH + H+ (R00936, EC 1.5.1.3). Catalysed by dihydrofolate reductase: folA (BRAD285_1631). Alternatively: Tetrahydrofolate + NADP+ <=> Dihydrofolate + NADPH + H+ (R00939, EC 1.5.1.3). Catalysed by dihydrofolate reductase: folA.

## Pentose phosphate pathway (Pentose phosphate cycle) (module M00004, complete in this genome)
1. beta-D-Glucose 6-phosphate <=> D-Glucono-1,5-lactone 6-phosphate. beta-D-Glucose 6-phosphate + NADP+ <=> D-Glucono-1,5-lactone 6-phosphate + NADPH + H+ (R02736, EC 1.1.1.363, 1.1.1.49). Catalysed by glucose-6-phosphate 1-dehydrogenase: zwf (BRAD285_1495). Alternatively: beta-D-Glucose 6-phosphate + NAD+ <=> D-Glucono-1,5-lactone 6-phosphate + NADH + H+ (R10907, EC 1.1.1.363). Catalysed by glucose-6-phosphate 1-dehydrogenase: zwf.
2. D-Glucono-1,5-lactone 6-phosphate <=> 6-Phospho-D-gluconate. D-Glucono-1,5-lactone 6-phosphate + H2O <=> 6-Phospho-D-gluconate (R02035, EC 3.1.1.31). Catalysed by 6-phosphogluconolactonase: BRAD285_1519.
